# Cardiolipin Biosynthesis CL(a-13:0/a-15:0/a-25:0/i-24:0) (SMP0044074, PW044978)

Organism: Homo sapiens
Category: Disease

## Summary
Cardiolipin (CL) is an important component of the inner mitochondrial membrane where it constitutes about 20% of the total lipid composition. It is essential for the optimal function of numerous enzymes that are involved in mitochondrial energy metabolism. (Wikipedia) Cardiolipin biosynthesis occurs mainly in the mitochondria, but there also exists an alternative synthesis route for CDP-diacylglycerol that takes place in the endoplasmic reticulum. This second route may supplement this pathway. All membrane-localized enzymes are coloured dark green in the image. First, dihydroxyacetone phosphate (or glycerone phosphate) from glycolysis is used by the cytosolic enzyme glycerol-3-phosphate dehydrogenase [NAD(+)] to synthesize sn-glycerol 3-phosphate. Second, the mitochondrial outer membrane enzyme glycerol-3-phosphate acyltransferase esterifies an acyl-group to the sn-1 position of sn-glycerol 3-phosphate to form 1-acyl-sn-glycerol 3-phosphate (lysophosphatidic acid or LPA). Third, the enzyme 1-acyl-sn-glycerol-3-phosphate acyltransferase converts LPA into phosphatidic acid (PA or 1,2-diacyl-sn-glycerol 3-phosphate) by esterifying an acyl-group to the sn-2 position of the glycerol backbone. PA is then transferred to the inner mitochondrial membrane to continue cardiolipin synthesis. Fourth, magnesium-dependent phosphatidate cytidylyltransferase catalyzes the conversion of PA into CDP-diacylglycerol. Fifth, CDP-diacylglycerol--glycerol-3-phosphate 3-phosphatidyltransferase synthesizes phosphatidylglycerophosphate (PGP). Sixth, phosphatidylglycerophosphatase and protein-tyrosine phosphatase dephosphorylates PGP to form phosphatidylglycerol (PG). Last, cardiolipin synthase catalyzes the synthesis of cardiolipin by transferring a phosphatidyl group from a second CDP-diacylglycerol to PG. It requires a divalent metal cation cofactor. Newly synthesized cardiolipins undergo remodeling, a process carried out by the enzyme tafazzin. A mutated tafazzin gene disrupts this post-synthetic remodeling and causes Barth syndrome (BTHS), an X-linked human disease (PMID: 16973164). BTHS patients seem to lack acyl specificity and consequently, many potential cardiolipin species can exist (PMID: 16226238).

## Reactions and transport
1. NADH + Dihydroxyacetone phosphate + Hydrogen Ion => NAD + Glycerol 3-phosphate; enzyme: Glycerol-3-phosphate dehydrogenase [NAD(+)], cytoplasmic (GPD1)
2. Anteisotridecanoyl-CoA + Glycerol 3-phosphate => Coenzyme A + LPA(a-13:0/0:0); enzyme: Glycerol-3-phosphate acyltransferase 1, mitochondrial (GPAM)
3. Anteisopentadecanoyl-CoA + LPA(a-13:0/0:0) => Coenzyme A + PA(a-13:0/a-15:0); enzyme: 1-acyl-sn-glycerol-3-phosphate acyltransferase epsilon (AGPAT5)
4. Cytidine triphosphate + PA(a-13:0/a-15:0) => CDP-DG(a-13:0/a-15:0) + Pyrophosphate; enzyme: Phosphatidate cytidylyltransferase 2 (CDS2); EC 2.7.7.41
5. CDP-DG(a-13:0/a-15:0) + Glycerol 3-phosphate => Cytidine monophosphate + PGP(a-13:0/a-15:0); enzyme: CDP-diacylglycerol--glycerol-3-phosphate 3-phosphatidyltransferase, mitochondrial (PGS1); EC 2.7.8.5
6. Water + PGP(a-13:0/a-15:0) => PG(a-13:0/a-15:0) + Phosphate; enzyme: Phosphatidylglycerophosphatase and protein-tyrosine phosphatase 1 (PTPMT1)
7. PG(a-13:0/a-15:0) + CDP-DG(a-25:0/i-24:0) => Cytidine monophosphate + CL(a-13:0/a-15:0/a-25:0/i-24:0); enzyme: Cardiolipin synthase (CRLS1)

## Linked pathways
Glycolysis via Dihydroxyacetone phosphate

## Proteins
Phosphatidate cytidylyltransferase 2 (CDS2, O95674); Cardiolipin synthase (CRLS1, Q9UJA2); CDP-diacylglycerol--glycerol-3-phosphate 3-phosphatidyltransferase, mitochondrial (PGS1, Q32NB8); Glycerol-3-phosphate acyltransferase 1, mitochondrial (GPAM, Q9HCL2); Glycerol-3-phosphate dehydrogenase [NAD(+)], cytoplasmic (GPD1, P21695); Phosphatidylglycerophosphatase and protein-tyrosine phosphatase 1 (PTPMT1, Q8WUK0); 1-acyl-sn-glycerol-3-phosphate acyltransferase epsilon (AGPAT5, Q9NUQ2)

## Metabolites
Anteisopentadecanoyl-CoA; Anteisotridecanoyl-CoA; CDP-DG(a-13:0/a-15:0); CDP-DG(a-25:0/i-24:0); CL(a-13:0/a-15:0/a-25:0/i-24:0); Coenzyme A; Cytidine monophosphate; Cytidine triphosphate; Dihydroxyacetone phosphate; Glycerol 3-phosphate; Hydrogen Ion; LPA(a-13:0/0:0); NAD; NADH; PA(a-13:0/a-15:0); PG(a-13:0/a-15:0); PGP(a-13:0/a-15:0); Phosphate; Pyrophosphate; Water

## References
PMID 16678169, PMID 21173190, PMID 22409430, PMID 18238778, PMID 16460752, PMID 24549054, PMID 7772607, PMID 14702039, PMID 17974005